Pyrimidine metabolism in Treponema socranskii subsp. buccale
Subsystem of 69713.4 (emmamglass/ProbioticsAndWomensHealth), a genome-scale metabolic model of Treponema socranskii subsp. buccale. It holds 43 reactions and 45 genes.
The model file names no subsystems; reactions are grouped by the subsystem or pathway that their identifiers have in BiGG, VMH, KEGG or MetaCyc, so a group may be only a fragment of its pathway.
Gene identifiers with a prefix, such as lyd:D7I47_05105, appear to be sequence matches in KEGG and can belong to other species.

- dCMP + H2O => Deoxycytidine + Phosphate in the cytosol. 5'-Nucleotidase (Dcmp) (EC 3.1.3.-, 3.1.3.5), encoded by ibu:IB211_02953c or ibu:IB211_02952c or lyd:D7I47_05105 or tbe:Trebr_1203 or tbe:Trebr_2434 or tau:Tola_2690.
- H2O + H+ + Deoxycytidine <=> NH3 + Deoxyuridine in the cytosol. Deoxycytidine aminohydrolase (EC 3.5.4.14, 3.5.4.5), encoded by dau:Daud_2046 or tbe:Trebr_1664.
- Deoxyuridine + ATP <=> dUMP + ADP + H+ in the cytosol. ATP:deoxyuridine 5'-phosphotransferase (EC 2.7.1.21), encoded by sper:EW093_01755.
- H2O + dUMP => Phosphate + Deoxyuridine in the cytosol. 5'-Nucleotidase (Dump) (EC 3.1.3.5), encoded by ibu:IB211_02953c or ibu:IB211_02952c or lyd:D7I47_05105 or tbe:Trebr_1203 or tbe:Trebr_2434 or tau:Tola_2690.
- Phosphate + Deoxyuridine <=> Uracil + deoxyribose-1-phosphate in the cytosol. deoxyuridine:orthophosphate 2-deoxy-D-ribosyltransferase (EC 2.4.2.1, 2.4.2.23, 2.4.2.3), encoded by apv:Apar_0977 or tped:TPE_1754 or tbe:Trebr_1892.
- Phosphate + Uridine <=> Uracil + Ribose 1-phosphate in the cytosol. Uridine:Phosphate Alpha-D-Ribosyltransferase (EC 2.4.2.2, 2.4.2.3), encoded by tped:TPE_1754.
- Uracil + PRPP => PPi + H+ + UMP in the cytosol. UMP diphosphorylase (EC 2.4.2.9), encoded by tbe:Trebr_1526.
- H2O + UMP => Uridine + Phosphate in the cytosol. Rxnqt-4150 (EC 3.1.3.5), encoded by ibu:IB211_02953c or ibu:IB211_02952c or lyd:D7I47_05105 or tbe:Trebr_1203 or tbe:Trebr_2434.
- H2O + H+ + Cytidine <=> NH3 + Uridine in the cytosol. Cytidine Deaminase (EC 3.5.4.5), encoded by dau:Daud_2046 or tbe:Trebr_1664.
- ATP + H+ + UMP <=> ADP + UDP in the cytosol. Ump Kinase (EC 2.7.4.14, 2.7.4.22, 2.7.4.4), encoded by tsu:Tresu_1280 or tsu:Tresu_2287 or anr:Ana3638_08375 or rho:RHOM_04915 or tbe:Trebr_1721.
- Cytosine + Ribose 1-phosphate => Phosphate + Cytidine in the cytosol. Cytidine:orthophosphate alpha-D-ribosyltransferase (EC 2.4.2.2), encoded by tped:TPE_1754.
- H2O + Cytidine <=> Cytosine + beta-D-Ribofuranose in the cytosol. Cytidine ribohydrolase (EC 3.2.2.-, 3.2.2.8), encoded by ssm:Spirs_1266.
- Cytosine + H2O + H+ => NH3 + Uracil in the cytosol. Cytosine aminohydrolase (EC 3.5.4.1), encoded by loki:Lokiarch_40350.
- Phosphate + Thymidine <=> deoxyribose-1-phosphate + Thymine in the cytosol. Thymidine:Phosphate Deoxy-Alpha-D-Ribosyltransferase (EC 2.4.2.2, 2.4.2.4), encoded by tped:TPE_1754.
- 5-Methylcytosine + H2O + H+ <=> Thymine + NH3 in the cytosol. 5-Methylcytosine aminohydrolase (EC 3.5.4.1), encoded by loki:Lokiarch_40350.
- ATP + H+ + dUMP <=> dUDP + ADP in the cytosol. ATP:dUMP phosphotransferase (EC 2.7.4.4, 2.7.4.9), encoded by tbe:Trebr_1586.
- UDP + trdrd <=> H2O + dUDP + trdox in the cytosol. 2'-Deoxyuridine 5'-diphosphate:oxidized-thioredoxin (EC 1.17.4.1), encoded by acf:AciM339_0086 or cmai:BFX80_15405.
- trdox + NADPH + H+ <=> trdrd + NADP in the cytosol. Thioredoxin Reductase (Nadph) (EC 1.6.4.5, 1.8.1.9), encoded by metg:HT051_04150 or msal:DSM43276_02439 or tbe:Trebr_1236 or tbe:Trebr_2206 or mdx:BTO20_18380.
- CDP + trdrd <=> H2O + dCDP + trdox in the cytosol. 2'-Deoxycytidine diphosphate:oxidized-thioredoxin 2'-oxidoreductase (EC 1.17.4.1), encoded by acf:AciM339_0086 or cmai:BFX80_15405.
- ATP + H+ + dCMP <=> dCDP + ADP in the cytosol. Cytidylate Kinase (EC 2.7.4.14, 2.7.4.25), encoded by tsu:Tresu_1280 or anr:Ana3638_08375 or rho:RHOM_04915 or tbe:Trebr_1721.
- ATP + dCDP <=> ADP + dCTP in the cytosol. Atp:Dcdp Phosphotransferase (EC 2.7.4.6), no gene assigned.
- 5-10-Methylenetetrahydrofolate + dUMP + FADH2 <=> FAD + Tetrahydrofolate + dTMP in the cytosol. 5,10-Methylenetetrahydrofolate,Nadph:Dump C-Methyltransferase (EC 2.1.1.148), encoded by tbe:Trebr_0483.
- Thymidine + ATP <=> dTMP + ADP + H+ in the cytosol. ATP:thymidine 5'-phosphotransferase (EC 2.7.1.21), encoded by sper:EW093_01755.
- H2O + dTMP => Phosphate + Thymidine in the cytosol. 5'-nucleotidase (dTMP) (EC 3.1.3.35, 3.1.3.5), encoded by ibu:IB211_02953c or ibu:IB211_02952c or lyd:D7I47_05105 or tbe:Trebr_1203 or tbe:Trebr_2434 or tau:Tola_2690.
- ATP + H+ + dTMP <=> dTDP + ADP in the cytosol. Thymidylate Kinase (EC 2.7.4.12, 2.7.4.13, 2.7.4.9), encoded by tbe:Trebr_1586.
- H2O + H+ + dCMP <=> NH3 + dUMP in the cytosol. Dcmp Aminohydrolase (EC 3.5.4.12), encoded by tsu:Tresu_1375.
- CMP + H2O => Cytidine + Phosphate in the cytosol. Cytidine-5'-Monophosphate Phosphohydrolase (EC 3.1.3.5, 3.1.3.91), encoded by ibu:IB211_02953c or ibu:IB211_02952c or lyd:D7I47_05105 or tbe:Trebr_1203 or tbe:Trebr_2434.
- 2',3'-Cyclic UMP + H2O <=> 3'-UMP + H+ in the cytosol. 2',3'-Cyclic UMP 3'-nucleotidohydrolase (EC 3.1.4.16), encoded by pjd:Pjdr2_5940 or ibu:IB211_02952c or trm:JO41_06220.
- H2O + 3'-UMP => Phosphate + Uridine in the cytosol. 3'-nucleotidase (3'-UMP) (EC 3.1.3.6), encoded by pjd:Pjdr2_5940 or ibu:IB211_02952c or trm:JO41_06220.
- 2',3'-Cyclic CMP + H2O <=> 3'-CMP + H+ in the cytosol. 2',3'-Cyclic CMP 3'-nucleotidohydrolase (EC 3.1.4.16), encoded by pjd:Pjdr2_5940 or ibu:IB211_02952c or trm:JO41_06220.
- H2O + 3'-CMP => Phosphate + Cytidine in the cytosol. 3'-nucleotidase (3'-cMP) (EC 3.1.3.6), encoded by pjd:Pjdr2_5940 or ibu:IB211_02952c or trm:JO41_06220.
- ATP + CMP + H+ <=> CDP + ADP in the cytosol. Cytidylate Kinase (EC 2.7.4.14, 2.7.4.25), encoded by tsu:Tresu_1280 or anr:Ana3638_08375 or rho:RHOM_04915 or tbe:Trebr_1721.
- UTP + H2O + ATP + L-Glutamine => ADP + Phosphate + L-Glutamate + CTP + 2 H+ in the cytosol. CTP synthase (EC 6.3.4.2), encoded by tbe:Trebr_0875 or tbe:Trebr_1075 or hhm:BN341_18130.
- CTP + H2O => PPi + CMP + 2 H+ in the cytosol. Ctp Diphosphohydrolase (Diphosphate-Forming) (EC 3.6.1.-, 3.6.1.65, 3.6.1.8), encoded by sgp:SpiGrapes_0435.
- ATP + NH3 + UTP => ADP + Phosphate + CTP + 2 H+ in the cytosol. Utp:Ammonia Ligase (Adp-Forming) (EC 6.3.4.2), encoded by tbe:Trebr_0875 or tbe:Trebr_1075 or hhm:BN341_18130.
- Orotidylic acid + H+ => CO2 + UMP in the cytosol. ODCase (EC 4.1.1.23), encoded by tbe:Trebr_0351.
- dUTP + H2O => PPi + 2 H+ + dUMP in the cytosol. Dutp Pyrophosphatase (EC 3.6.1.19, 3.6.1.23), encoded by tbe:Trebr_1252 or ntr:B0W44_04475 or tsu:Tresu_1426.
- H2O + UTP => PPi + 2 H+ + UMP in the cytosol. Uridine triphosphate pyrophosphohydrolase (EC 3.6.1.19, 3.6.1.8), encoded by sgp:SpiGrapes_0435.
- H2O + UDP-glucose => 2 H+ + Glucose-1-phosphate + UMP in the cytosol. Udpglucose Pyrophosphohydrolase (EC 3.6.1.45, 3.6.1.8, 3.6.1.9), encoded by sgp:SpiGrapes_0435.
- H2CO3 + H2O + 2 ATP + L-Glutamine => 2 ADP + Phosphate + L-Glutamate + 2 H+ + Carbamoylphosphate in the cytosol. CARBPSYN-RXN (EC 6.3.5.5), encoded by tsu:Tresu_0019 or ctc:CTC_01706.
- Carbamoylphosphate + L-Aspartate => Phosphate + H+ + N-Carbamoyl-L-aspartate in the cytosol. ASPCARBTRANS-RXN (EC 2.1.3.2), encoded by tsu:Tresu_0078.
- N-Carbamoyl-L-aspartate + H+ <=> H2O + S-Dihydroorotate in the cytosol. Dihydroorotase (EC 3.5.2.3), encoded by tbe:Trebr_0489.
- S-Dihydroorotate + NAD <=> Orotate + NADH + H+ in the cytosol. (S)-Dihydroorotate:Nad+ Oxidoreductase (EC 1.3.1.14, 1.3.3.2), encoded by tsu:Tresu_2513.

Genes: sper:EW093_01755, metg:HT051_04150, msal:DSM43276_02439, tbe:Trebr_1236, tbe:Trebr_2206, mdx:BTO20_18380, ibu:IB211_02953c, ibu:IB211_02952c, lyd:D7I47_05105, tbe:Trebr_1203, tbe:Trebr_2434, tau:Tola_2690, dau:Daud_2046, tbe:Trebr_1664, pjd:Pjdr2_5940, trm:JO41_06220, tsu:Tresu_2513, tsu:Tresu_1280, anr:Ana3638_08375, rho:RHOM_04915, tbe:Trebr_1721, tsu:Tresu_2287, tbe:Trebr_1586, apv:Apar_0977, tped:TPE_1754, tbe:Trebr_1892, tbe:Trebr_0875, tbe:Trebr_1075, hhm:BN341_18130, tbe:Trebr_0351, tbe:Trebr_0489, tbe:Trebr_1252, ntr:B0W44_04475, tsu:Tresu_1426, tsu:Tresu_0078, acf:AciM339_0086, cmai:BFX80_15405, loki:Lokiarch_40350, tbe:Trebr_1526, tbe:Trebr_0483, sgp:SpiGrapes_0435, ssm:Spirs_1266, tsu:Tresu_0019, ctc:CTC_01706, tsu:Tresu_1375